Glycolysis / Gluconeogenesis in Escherichia coli str. K-12 substr. MG1655
Subsystem of results_no_weight_file (opencobra/cobratoolbox), a genome-scale metabolic model of Escherichia coli str. K-12 substr. MG1655. It holds 159 reactions.
The model file names no subsystems; reactions are grouped by the subsystem or pathway that their identifiers have in BiGG, VMH, KEGG or MetaCyc, so a group may be only a fragment of its pathway.

- ATP C10H12N5O13P3 + oaa ⇌ ADP C10H12N5O10P2 + CO2 + pep in the cytosol. ATP:oxaloacetate carboxy-lyase (transphosphorylating), no gene assigned.
- ATP C10H12N5O13P3 + pyr ⇌ ADP C10H12N5O10P2 + pep in the cytosol. ATP:pyruvate O2-phosphotransferase, no gene assigned.
- GTP C10H12N5O14P3 + oaa ⇌ CO2 + GDP C10H12N5O11P2 + pep in the cytosol. GTP:oxaloacetate carboxy-lyase (transphosphorylating), no gene assigned.
- 2pg ⇌ H2O + pep in the cytosol. 2-Phospho-D-glycerate hydro-lyase, no gene assigned.
- ITP C10H11N4O14P3 + oaa ⇌ CO2 + IDP C10H11N4O11P2 + pep in the cytosol. ITP:oxaloacetate carboxy-lyase (transphosphorylating), no gene assigned.
- lac-L + NAD+ ⇌ H+ + NADH + pyr in the cytosol. (S)-Lactate:NAD+ oxidoreductase, no gene assigned.
- pyr + Thiamine diphosphate ⇌ CO2 + 2-Hydroxyethyl-ThPP in the cytosol. pyruvate:thiamin diphosphate acetaldehydetransferase, no gene assigned.
- Acetaldehyde + Thiamine diphosphate ⇌ 2-Hydroxyethyl-ThPP in the cytosol. rxn00544, no gene assigned.
- 2-Hydroxyethyl-ThPP + Enzyme N6-(lipoyl)lysine ⇌ Thiamine diphosphate + S-Acetyldihydrolipoamide-E in the cytosol. 2-(alpha-Hydroxyethyl)thiamine diphosphate:lipoamide, no gene assigned.
- Acetyl-CoA + Dihydrolipoamide-E ⇌ CoA + S-Acetyldihydrolipoamide-E in the cytosol. acetyl-CoA:enzyme N6-(dihydrolipoyl)lysine S-acetyltransferase, no gene assigned.
- Acetyl-CoA + CO2 + 2 H+ + 2 Reducedferredoxin ⇌ CoA + pyr + 2 Oxidizedferredoxin in the cytosol. pyruvate:ferredoxin 2-oxidoreductase (CoA-acetylating), no gene assigned.
- H2O + 2 Oxidizedferredoxin + Glyceraldehyde3-phosphate ⇌ 3pg + 2 H+ + 2 Reducedferredoxin in the cytosol. D-glyceraldehyde-3-phosphate:ferredoxin oxidoreductase, no gene assigned.
- H2O + NADP+ + Glyceraldehyde3-phosphate ⇌ 3pg + H+ + NADPH in the cytosol. D-glyceraldehyde 3-phosphate:NADP+ oxidoreductase, no gene assigned.
- 3pg + ATP C10H12N5O13P3 ⇌ 3-Phospho-D-glyceroyl phosphate + ADP C10H12N5O10P2 in the cytosol. ATP:3-phospho-D-glycerate 1-phosphotransferase, no gene assigned.
- NAD+ + Phosphate + Glyceraldehyde3-phosphate ⇌ 3-Phospho-D-glyceroyl phosphate + H+ + NADH in the cytosol. D-Glyceraldehyde-3-phosphate:NAD+ oxidoreductase(phosphorylating), no gene assigned.
- NADP+ + Phosphate + Glyceraldehyde3-phosphate ⇌ 3-Phospho-D-glyceroyl phosphate + H+ + NADPH in the cytosol. D-Glyceraldehyde-3-phosphate:NADP+ oxidoreductase(phosphorylating), no gene assigned.
- 3-Phospho-D-glyceroyl phosphate ⇌ DPG in the cytosol. 3-Phospho-D-glyceroyl phosphate 2,3-phosphomutase, no gene assigned.
- H2O + DPG ⇌ 3pg + Phosphate in the cytosol. 3-Phospho-D-glycerate 1,2-phosphomutase, no gene assigned.
- 2pg ⇌ 3pg in the cytosol. 2-Phospho-D-glycerate 2,3-phosphomutase, no gene assigned.
- etoh + NADP+ ⇌ Acetaldehyde + H+ + NADPH in the cytosol. Ethanol:NADP+ oxidoreductase, no gene assigned.
- Acetaldehyde + H2O + NAD+ ⇌ ac + H+ + NADH in the cytosol. Acetaldehyde:NAD+ oxidoreductase, no gene assigned.
- ac + ATP C10H12N5O13P3 + CoA ⇌ Acetyl-CoA + ADP C10H12N5O10P2 + Phosphate in the cytosol. Acetate:CoA ligase (ADP-forming), no gene assigned.
- ac + ATP C10H12N5O13P3 + CoA ⇌ Acetyl-CoA + AMP C10H12N5O7P + Diphosphate in the cytosol. Acetate:CoA ligase (AMP-forming), no gene assigned.
- Acetaldehyde + H2O + NADP+ ⇌ ac + H+ + NADPH in the cytosol. Acetaldehyde:NADP+ oxidoreductase, no gene assigned.
- etoh + NAD+ ⇌ Acetaldehyde + H+ + NADH in the cytosol. Ethanol:NAD+ oxidoreductase, no gene assigned.
- etoh + 2 Cytochrome c ⇌ Acetaldehyde + 2 Cytochrome c2+ in the cytosol. alcohol dehydrogenase, forward rxn (ethanol -> acetaldehyde), no gene assigned.
- etoh + 2 Cytochrome cL ⇌ Acetaldehyde + 2 Ferrocytochrome cL in the cytosol. ethanol:cytochrome c oxidoreductase, no gene assigned.
- g1p + H2O ⇌ Phosphate + ALPHA-D-GLUCOSE in the cytosol. Glucose-1-phosphatase, no gene assigned.
- 2 g1p ⇌ ALPHA-D-GLUCOSE + D-glucose-1,6-biphosphate in the cytosol. D-Glucose-1-phosphate:D-glucose-1-phosphate 6-phosphotransferase, no gene assigned.
- ALPHA-D-GLUCOSE ⇌ beta-D-Glucose in the cytosol. alpha-D-Glucose 1-epimerase, no gene assigned.
- ATP C10H12N5O13P3 + beta-D-Glucose ⇌ ADP C10H12N5O10P2 + beta-D-Glucose 6-phosphate in the cytosol. ATP:D-glucose 6-phosphotransferase, no gene assigned.
- beta-D-Glucose ⇌ beta-D-Glucose 6-phosphate in the cytosol. Polyphosphate:D-glucose 6-phosphotransferase, no gene assigned.
- 6-O-phosphonato-alpha-D-glucopyranose ⇌ beta-D-Glucose 6-phosphate in the cytosol. alpha-D-Glucose 6-phosphate ketol-isomerase, no gene assigned.
- beta-D-Glucose 6-phosphate ⇌ 6-O-phosphonato-beta-D-fructofuranose in the cytosol. beta-D-Glucose 6-phosphate ketol-isomerase, no gene assigned.
- 6-O-phosphonato-alpha-D-glucopyranose ⇌ 6-O-phosphonato-beta-D-fructofuranose in the cytosol. RXN-6182, no gene assigned.
- ATP C10H12N5O13P3 + 6-O-phosphonato-beta-D-fructofuranose ⇌ ADP C10H12N5O10P2 + 1,6-di-O-phosphonato-beta-D-fructofuranose in the cytosol. 6-phosphofructokinase, no gene assigned.
- 1,6-di-O-phosphonato-beta-D-fructofuranose ⇌ dhap + Glyceraldehyde3-phosphate in the cytosol. 1,6-Diphosphofructose aldolase, no gene assigned.
- Glyceraldehyde3-phosphate ⇌ dhap in the cytosol. D-Glyceraldehyde-3-phosphate ketol-isomerase, no gene assigned.
- H2O + 1,6-di-O-phosphonato-beta-D-fructofuranose ⇌ Phosphate + 6-O-phosphonato-beta-D-fructofuranose in the cytosol. D-fructose 1,6-diphosphatase, no gene assigned.
- ADP C10H12N5O10P2 + 6-O-phosphonato-beta-D-fructofuranose ⇌ AMP C10H12N5O7P + 1,6-di-O-phosphonato-beta-D-fructofuranose in the cytosol. ADP-6-phosphofructokinase, ADP-dependent phosphofructokinase, no gene assigned.
- H2O + Arbutin 6-phosphate ⇌ hqn + beta-D-Glucose 6-phosphate in the cytosol. Arbutin 6-phosphate glucohydrolase, no gene assigned.
- H2O + Salicin-6P ⇌ beta-D-Glucose 6-phosphate + Saligenin in the cytosol. Salicin 6-phosphate glucohydrolase, no gene assigned.
- ADP C10H12N5O10P2 + beta-D-Glucose ⇌ AMP C10H12N5O7P + beta-D-Glucose 6-phosphate in the cytosol. ADP-dependent glucokinase, no gene assigned.
- ATP C10H12N5O13P3 + ALPHA-D-GLUCOSE ⇌ ADP C10H12N5O10P2 + 6-O-phosphonato-alpha-D-glucopyranose in the cytosol. ATP:alpha-D-glucose 6-phosphotransferase, no gene assigned.
- g1p ⇌ 6-O-phosphonato-alpha-D-glucopyranose in the cytosol. alpha-D-Glucose 1-phosphate 1,6-phosphomutase, no gene assigned.
- H2O + 6-O-phosphonato-alpha-D-glucopyranose ⇌ Phosphate + ALPHA-D-GLUCOSE in the cytosol. alpha-D-Glucose 6-phosphate phosphohydrolase, no gene assigned.
- ALPHA-D-GLUCOSE ⇌ 6-O-phosphonato-alpha-D-glucopyranose in the cytosol. Polyphosphate:D-glucose 6-phosphotransferase, no gene assigned.
- D-Glucose + Protein N-pros-phosphohistidine ⇌ Protein histidine + 6-O-phosphonato-alpha-D-glucopyranose in the cytosol. Protein-N(pai)-phosphohistidine:sugar N(pai)-phosphotransferase, no gene assigned.
- Protein N-pros-phosphohistidine + Salicin ⇌ Protein histidine + Salicin-6P in the cytosol. Protein-N(pai)-phosphohistidine:sugar N(pai)-phosphotransferase, no gene assigned.
- Protein N-pros-phosphohistidine + arbt ⇌ Protein histidine + Arbutin 6-phosphate in the cytosol. Protein-N(pai)-phosphohistidine:sugar N(pai)-phosphotransferase, no gene assigned.
- ADP C10H12N5O10P2 + ALPHA-D-GLUCOSE ⇌ AMP C10H12N5O7P + 6-O-phosphonato-alpha-D-glucopyranose in the cytosol. ADP:D-glucose 6-phosphotransferase, no gene assigned.
- NAD+ + Dihydrolipoamide-E ⇌ H+ + NADH + Enzyme N6-(lipoyl)lysine in the cytosol. enzyme N6-(dihydrolipoyl)lysine:NAD+ oxidoreductase, no gene assigned.
- g1p ⇌ g6p in the cytosol. alpha-D-Glucose 1-phosphate 1,6-phosphomutase, no gene assigned.
- ATP C10H12N5O13P3 + oaa ⇌ CO2 + ADP C10H12N5O10P2 + pep in the extracellular space. ATP:oxaloacetate carboxy-lyase (transphosphorylating), no gene assigned.
- pyr + ATP C10H12N5O13P3 ⇌ ADP C10H12N5O10P2 + pep in the extracellular space. ATP:pyruvate O2-phosphotransferase, no gene assigned.
- GTP C10H12N5O14P3 + oaa ⇌ CO2 + GDP C10H12N5O11P2 + pep in the extracellular space. GTP:oxaloacetate carboxy-lyase (transphosphorylating), no gene assigned.
- 2pg ⇌ H2O + pep in the extracellular space. 2-Phospho-D-glycerate hydro-lyase, no gene assigned.
- ITP C10H11N4O14P3 + oaa ⇌ CO2 + IDP C10H11N4O11P2 + pep in the extracellular space. ITP:oxaloacetate carboxy-lyase (transphosphorylating), no gene assigned.
- lac-L + NAD+ ⇌ H+ + pyr + NADH in the extracellular space. (S)-Lactate:NAD+ oxidoreductase, no gene assigned.
- pyr + Thiamine diphosphate ⇌ CO2 + 2-Hydroxyethyl-ThPP in the extracellular space. pyruvate:thiamin diphosphate acetaldehydetransferase, no gene assigned.
- Acetaldehyde + Thiamine diphosphate ⇌ 2-Hydroxyethyl-ThPP in the extracellular space. rxn00544, no gene assigned.
- 2-Hydroxyethyl-ThPP + Enzyme N6-(lipoyl)lysine ⇌ Thiamine diphosphate + S-Acetyldihydrolipoamide-E in the extracellular space. 2-(alpha-Hydroxyethyl)thiamine diphosphate:lipoamide, no gene assigned.
- Acetyl-CoA + Dihydrolipoamide-E ⇌ CoA + S-Acetyldihydrolipoamide-E in the extracellular space. acetyl-CoA:enzyme N6-(dihydrolipoyl)lysine S-acetyltransferase, no gene assigned.
- CO2 + 2 H+ + 2 Reducedferredoxin + Acetyl-CoA ⇌ pyr + 2 Oxidizedferredoxin + CoA in the extracellular space. pyruvate:ferredoxin 2-oxidoreductase (CoA-acetylating), no gene assigned.
- H2O + 2 Oxidizedferredoxin + Glyceraldehyde3-phosphate ⇌ 2 H+ + 2 Reducedferredoxin + 3pg in the extracellular space. D-glyceraldehyde-3-phosphate:ferredoxin oxidoreductase, no gene assigned.
- H2O + NADP+ + Glyceraldehyde3-phosphate ⇌ H+ + 3pg + NADPH in the extracellular space. D-glyceraldehyde 3-phosphate:NADP+ oxidoreductase, no gene assigned.
- ATP C10H12N5O13P3 + 3pg ⇌ ADP C10H12N5O10P2 + 3-Phospho-D-glyceroyl phosphate in the extracellular space. ATP:3-phospho-D-glycerate 1-phosphotransferase, no gene assigned.
- Phosphate + NAD+ + Glyceraldehyde3-phosphate ⇌ H+ + NADH + 3-Phospho-D-glyceroyl phosphate in the extracellular space. D-Glyceraldehyde-3-phosphate:NAD+ oxidoreductase(phosphorylating), no gene assigned.
- Phosphate + NADP+ + Glyceraldehyde3-phosphate ⇌ H+ + NADPH + 3-Phospho-D-glyceroyl phosphate in the extracellular space. D-Glyceraldehyde-3-phosphate:NADP+ oxidoreductase(phosphorylating), no gene assigned.
- 3-Phospho-D-glyceroyl phosphate ⇌ DPG in the extracellular space. 3-Phospho-D-glyceroyl phosphate 2,3-phosphomutase, no gene assigned.
- H2O + DPG ⇌ Phosphate + 3pg in the extracellular space. 3-Phospho-D-glycerate 1,2-phosphomutase, no gene assigned.
- 2pg ⇌ 3pg in the extracellular space. 2-Phospho-D-glycerate 2,3-phosphomutase, no gene assigned.
- etoh + NADP+ ⇌ Acetaldehyde + H+ + NADPH in the extracellular space. Ethanol:NADP+ oxidoreductase, no gene assigned.
- Acetaldehyde + H2O + NAD+ ⇌ ac + H+ + NADH in the extracellular space. Acetaldehyde:NAD+ oxidoreductase, no gene assigned.
- ac + ATP C10H12N5O13P3 + CoA ⇌ Phosphate + ADP C10H12N5O10P2 + Acetyl-CoA in the extracellular space. Acetate:CoA ligase (ADP-forming), no gene assigned.
- ac + ATP C10H12N5O13P3 + CoA ⇌ AMP C10H12N5O7P + Diphosphate + Acetyl-CoA in the extracellular space. Acetate:CoA ligase (AMP-forming), no gene assigned.
- Acetaldehyde + H2O + NADP+ ⇌ ac + H+ + NADPH in the extracellular space. Acetaldehyde:NADP+ oxidoreductase, no gene assigned.
- etoh + NAD+ ⇌ Acetaldehyde + H+ + NADH in the extracellular space. Ethanol:NAD+ oxidoreductase, no gene assigned.
- etoh + 2 Cytochrome c ⇌ Acetaldehyde + 2 Cytochrome c2+ in the extracellular space. alcohol dehydrogenase, forward rxn (ethanol -> acetaldehyde), no gene assigned.
- etoh + 2 Cytochrome cL ⇌ Acetaldehyde + 2 Ferrocytochrome cL in the extracellular space. ethanol:cytochrome c oxidoreductase, no gene assigned.
- g1p + H2O ⇌ Phosphate + ALPHA-D-GLUCOSE in the extracellular space. Glucose-1-phosphatase, no gene assigned.
- 2 g1p ⇌ ALPHA-D-GLUCOSE + D-glucose-1,6-biphosphate in the extracellular space. D-Glucose-1-phosphate:D-glucose-1-phosphate 6-phosphotransferase, no gene assigned.
- ALPHA-D-GLUCOSE ⇌ beta-D-Glucose in the extracellular space. alpha-D-Glucose 1-epimerase, no gene assigned.
- ATP C10H12N5O13P3 + beta-D-Glucose ⇌ ADP C10H12N5O10P2 + beta-D-Glucose 6-phosphate in the extracellular space. ATP:D-glucose 6-phosphotransferase, no gene assigned.
- beta-D-Glucose ⇌ beta-D-Glucose 6-phosphate in the extracellular space. Polyphosphate:D-glucose 6-phosphotransferase, no gene assigned.
- 6-O-phosphonato-alpha-D-glucopyranose ⇌ beta-D-Glucose 6-phosphate in the extracellular space. alpha-D-Glucose 6-phosphate ketol-isomerase, no gene assigned.
- beta-D-Glucose 6-phosphate ⇌ 6-O-phosphonato-beta-D-fructofuranose in the extracellular space. beta-D-Glucose 6-phosphate ketol-isomerase, no gene assigned.
- 6-O-phosphonato-alpha-D-glucopyranose ⇌ 6-O-phosphonato-beta-D-fructofuranose in the extracellular space. RXN-6182, no gene assigned.
- ATP C10H12N5O13P3 + 6-O-phosphonato-beta-D-fructofuranose ⇌ ADP C10H12N5O10P2 + 1,6-di-O-phosphonato-beta-D-fructofuranose in the extracellular space. 6-phosphofructokinase, no gene assigned.
- 1,6-di-O-phosphonato-beta-D-fructofuranose ⇌ dhap + Glyceraldehyde3-phosphate in the extracellular space. 1,6-Diphosphofructose aldolase, no gene assigned.
- Glyceraldehyde3-phosphate ⇌ dhap in the extracellular space. D-Glyceraldehyde-3-phosphate ketol-isomerase, no gene assigned.
- H2O + 1,6-di-O-phosphonato-beta-D-fructofuranose ⇌ Phosphate + 6-O-phosphonato-beta-D-fructofuranose in the extracellular space. D-fructose 1,6-diphosphatase, no gene assigned.
- ADP C10H12N5O10P2 + 6-O-phosphonato-beta-D-fructofuranose ⇌ AMP C10H12N5O7P + 1,6-di-O-phosphonato-beta-D-fructofuranose in the extracellular space. ADP-6-phosphofructokinase, ADP-dependent phosphofructokinase, no gene assigned.
- H2O + Arbutin 6-phosphate ⇌ hqn + beta-D-Glucose 6-phosphate in the extracellular space. Arbutin 6-phosphate glucohydrolase, no gene assigned.
- H2O + Salicin-6P ⇌ beta-D-Glucose 6-phosphate + Saligenin in the extracellular space. Salicin 6-phosphate glucohydrolase, no gene assigned.
- ADP C10H12N5O10P2 + beta-D-Glucose ⇌ AMP C10H12N5O7P + beta-D-Glucose 6-phosphate in the extracellular space. ADP-dependent glucokinase, no gene assigned.
- ATP C10H12N5O13P3 + ALPHA-D-GLUCOSE ⇌ ADP C10H12N5O10P2 + 6-O-phosphonato-alpha-D-glucopyranose in the extracellular space. ATP:alpha-D-glucose 6-phosphotransferase, no gene assigned.
- g1p ⇌ 6-O-phosphonato-alpha-D-glucopyranose in the extracellular space. alpha-D-Glucose 1-phosphate 1,6-phosphomutase, no gene assigned.
- H2O + 6-O-phosphonato-alpha-D-glucopyranose ⇌ Phosphate + ALPHA-D-GLUCOSE in the extracellular space. alpha-D-Glucose 6-phosphate phosphohydrolase, no gene assigned.
- ALPHA-D-GLUCOSE ⇌ 6-O-phosphonato-alpha-D-glucopyranose in the extracellular space. Polyphosphate:D-glucose 6-phosphotransferase, no gene assigned.
- D-Glucose + Protein N-pros-phosphohistidine ⇌ Protein histidine + 6-O-phosphonato-alpha-D-glucopyranose in the extracellular space. Protein-N(pai)-phosphohistidine:sugar N(pai)-phosphotransferase, no gene assigned.
- Protein N-pros-phosphohistidine + Salicin ⇌ Protein histidine + Salicin-6P in the extracellular space. Protein-N(pai)-phosphohistidine:sugar N(pai)-phosphotransferase, no gene assigned.
- Protein N-pros-phosphohistidine + arbt ⇌ Protein histidine + Arbutin 6-phosphate in the extracellular space. Protein-N(pai)-phosphohistidine:sugar N(pai)-phosphotransferase, no gene assigned.
- ADP C10H12N5O10P2 + ALPHA-D-GLUCOSE ⇌ AMP C10H12N5O7P + 6-O-phosphonato-alpha-D-glucopyranose in the extracellular space. ADP:D-glucose 6-phosphotransferase, no gene assigned.
- NAD+ + Dihydrolipoamide-E ⇌ H+ + NADH + Enzyme N6-(lipoyl)lysine in the extracellular space. enzyme N6-(dihydrolipoyl)lysine:NAD+ oxidoreductase, no gene assigned.
- g1p ⇌ g6p in the extracellular space. alpha-D-Glucose 1-phosphate 1,6-phosphomutase, no gene assigned.
- ATP C10H12N5O13P3 + oaa ⇌ CO2 + ADP C10H12N5O10P2 + pep in the periplasm. ATP:oxaloacetate carboxy-lyase (transphosphorylating), no gene assigned.
- pyr + ATP C10H12N5O13P3 ⇌ ADP C10H12N5O10P2 + pep in the periplasm. ATP:pyruvate O2-phosphotransferase, no gene assigned.
- GTP C10H12N5O14P3 + oaa ⇌ CO2 + GDP C10H12N5O11P2 + pep in the periplasm. GTP:oxaloacetate carboxy-lyase (transphosphorylating), no gene assigned.
- 2pg ⇌ H2O + pep in the periplasm. 2-Phospho-D-glycerate hydro-lyase, no gene assigned.
- ITP C10H11N4O14P3 + oaa ⇌ CO2 + IDP C10H11N4O11P2 + pep in the periplasm. ITP:oxaloacetate carboxy-lyase (transphosphorylating), no gene assigned.
- lac-L + NAD+ ⇌ H+ + pyr + NADH in the periplasm. (S)-Lactate:NAD+ oxidoreductase, no gene assigned.
- pyr + Thiamine diphosphate ⇌ CO2 + 2-Hydroxyethyl-ThPP in the periplasm. pyruvate:thiamin diphosphate acetaldehydetransferase, no gene assigned.
- Acetaldehyde + Thiamine diphosphate ⇌ 2-Hydroxyethyl-ThPP in the periplasm. rxn00544, no gene assigned.
- 2-Hydroxyethyl-ThPP + Enzyme N6-(lipoyl)lysine ⇌ Thiamine diphosphate + S-Acetyldihydrolipoamide-E in the periplasm. 2-(alpha-Hydroxyethyl)thiamine diphosphate:lipoamide, no gene assigned.
- Acetyl-CoA + Dihydrolipoamide-E ⇌ CoA + S-Acetyldihydrolipoamide-E in the periplasm. acetyl-CoA:enzyme N6-(dihydrolipoyl)lysine S-acetyltransferase, no gene assigned.
- CO2 + 2 H+ + 2 Reducedferredoxin + Acetyl-CoA ⇌ pyr + 2 Oxidizedferredoxin + CoA in the periplasm. pyruvate:ferredoxin 2-oxidoreductase (CoA-acetylating), no gene assigned.
- H2O + 2 Oxidizedferredoxin + Glyceraldehyde3-phosphate ⇌ 2 H+ + 2 Reducedferredoxin + 3pg in the periplasm. D-glyceraldehyde-3-phosphate:ferredoxin oxidoreductase, no gene assigned.
- H2O + NADP+ + Glyceraldehyde3-phosphate ⇌ H+ + 3pg + NADPH in the periplasm. D-glyceraldehyde 3-phosphate:NADP+ oxidoreductase, no gene assigned.
- ATP C10H12N5O13P3 + 3pg ⇌ ADP C10H12N5O10P2 + 3-Phospho-D-glyceroyl phosphate in the periplasm. ATP:3-phospho-D-glycerate 1-phosphotransferase, no gene assigned.
- Phosphate + NAD+ + Glyceraldehyde3-phosphate ⇌ H+ + NADH + 3-Phospho-D-glyceroyl phosphate in the periplasm. D-Glyceraldehyde-3-phosphate:NAD+ oxidoreductase(phosphorylating), no gene assigned.
- Phosphate + NADP+ + Glyceraldehyde3-phosphate ⇌ H+ + NADPH + 3-Phospho-D-glyceroyl phosphate in the periplasm. D-Glyceraldehyde-3-phosphate:NADP+ oxidoreductase(phosphorylating), no gene assigned.
- 3-Phospho-D-glyceroyl phosphate ⇌ DPG in the periplasm. 3-Phospho-D-glyceroyl phosphate 2,3-phosphomutase, no gene assigned.
- H2O + DPG ⇌ Phosphate + 3pg in the periplasm. 3-Phospho-D-glycerate 1,2-phosphomutase, no gene assigned.
- 2pg ⇌ 3pg in the periplasm. 2-Phospho-D-glycerate 2,3-phosphomutase, no gene assigned.
- etoh + NADP+ ⇌ Acetaldehyde + H+ + NADPH in the periplasm. Ethanol:NADP+ oxidoreductase, no gene assigned.
- Acetaldehyde + H2O + NAD+ ⇌ ac + H+ + NADH in the periplasm. Acetaldehyde:NAD+ oxidoreductase, no gene assigned.
- ac + ATP C10H12N5O13P3 + CoA ⇌ Phosphate + ADP C10H12N5O10P2 + Acetyl-CoA in the periplasm. Acetate:CoA ligase (ADP-forming), no gene assigned.
- ac + ATP C10H12N5O13P3 + CoA ⇌ AMP C10H12N5O7P + Diphosphate + Acetyl-CoA in the periplasm. Acetate:CoA ligase (AMP-forming), no gene assigned.
- Acetaldehyde + H2O + NADP+ ⇌ ac + H+ + NADPH in the periplasm. Acetaldehyde:NADP+ oxidoreductase, no gene assigned.
- etoh + NAD+ ⇌ Acetaldehyde + H+ + NADH in the periplasm. Ethanol:NAD+ oxidoreductase, no gene assigned.
- etoh + 2 Cytochrome c ⇌ Acetaldehyde + 2 Cytochrome c2+ in the periplasm. alcohol dehydrogenase, forward rxn (ethanol -> acetaldehyde), no gene assigned.
- etoh + 2 Cytochrome cL ⇌ Acetaldehyde + 2 Ferrocytochrome cL in the periplasm. ethanol:cytochrome c oxidoreductase, no gene assigned.
- g1p + H2O ⇌ Phosphate + ALPHA-D-GLUCOSE in the periplasm. Glucose-1-phosphatase, no gene assigned.
- 2 g1p ⇌ ALPHA-D-GLUCOSE + D-glucose-1,6-biphosphate in the periplasm. D-Glucose-1-phosphate:D-glucose-1-phosphate 6-phosphotransferase, no gene assigned.
- ALPHA-D-GLUCOSE ⇌ beta-D-Glucose in the periplasm. alpha-D-Glucose 1-epimerase, no gene assigned.
- ATP C10H12N5O13P3 + beta-D-Glucose ⇌ ADP C10H12N5O10P2 + beta-D-Glucose 6-phosphate in the periplasm. ATP:D-glucose 6-phosphotransferase, no gene assigned.
- beta-D-Glucose ⇌ beta-D-Glucose 6-phosphate in the periplasm. Polyphosphate:D-glucose 6-phosphotransferase, no gene assigned.
- 6-O-phosphonato-alpha-D-glucopyranose ⇌ beta-D-Glucose 6-phosphate in the periplasm. alpha-D-Glucose 6-phosphate ketol-isomerase, no gene assigned.
- beta-D-Glucose 6-phosphate ⇌ 6-O-phosphonato-beta-D-fructofuranose in the periplasm. beta-D-Glucose 6-phosphate ketol-isomerase, no gene assigned.
- 6-O-phosphonato-alpha-D-glucopyranose ⇌ 6-O-phosphonato-beta-D-fructofuranose in the periplasm. RXN-6182, no gene assigned.
- ATP C10H12N5O13P3 + 6-O-phosphonato-beta-D-fructofuranose ⇌ ADP C10H12N5O10P2 + 1,6-di-O-phosphonato-beta-D-fructofuranose in the periplasm. 6-phosphofructokinase, no gene assigned.
- 1,6-di-O-phosphonato-beta-D-fructofuranose ⇌ dhap + Glyceraldehyde3-phosphate in the periplasm. 1,6-Diphosphofructose aldolase, no gene assigned.
- Glyceraldehyde3-phosphate ⇌ dhap in the periplasm. D-Glyceraldehyde-3-phosphate ketol-isomerase, no gene assigned.
- H2O + 1,6-di-O-phosphonato-beta-D-fructofuranose ⇌ Phosphate + 6-O-phosphonato-beta-D-fructofuranose in the periplasm. D-fructose 1,6-diphosphatase, no gene assigned.
- ADP C10H12N5O10P2 + 6-O-phosphonato-beta-D-fructofuranose ⇌ AMP C10H12N5O7P + 1,6-di-O-phosphonato-beta-D-fructofuranose in the periplasm. ADP-6-phosphofructokinase, ADP-dependent phosphofructokinase, no gene assigned.
- H2O + Arbutin 6-phosphate ⇌ hqn + beta-D-Glucose 6-phosphate in the periplasm. Arbutin 6-phosphate glucohydrolase, no gene assigned.
- H2O + Salicin-6P ⇌ beta-D-Glucose 6-phosphate + Saligenin in the periplasm. Salicin 6-phosphate glucohydrolase, no gene assigned.
- ADP C10H12N5O10P2 + beta-D-Glucose ⇌ AMP C10H12N5O7P + beta-D-Glucose 6-phosphate in the periplasm. ADP-dependent glucokinase, no gene assigned.
- ATP C10H12N5O13P3 + ALPHA-D-GLUCOSE ⇌ ADP C10H12N5O10P2 + 6-O-phosphonato-alpha-D-glucopyranose in the periplasm. ATP:alpha-D-glucose 6-phosphotransferase, no gene assigned.
- g1p ⇌ 6-O-phosphonato-alpha-D-glucopyranose in the periplasm. alpha-D-Glucose 1-phosphate 1,6-phosphomutase, no gene assigned.
- H2O + 6-O-phosphonato-alpha-D-glucopyranose ⇌ Phosphate + ALPHA-D-GLUCOSE in the periplasm. alpha-D-Glucose 6-phosphate phosphohydrolase, no gene assigned.
- ALPHA-D-GLUCOSE ⇌ 6-O-phosphonato-alpha-D-glucopyranose in the periplasm. Polyphosphate:D-glucose 6-phosphotransferase, no gene assigned.
- D-Glucose + Protein N-pros-phosphohistidine ⇌ Protein histidine + 6-O-phosphonato-alpha-D-glucopyranose in the periplasm. Protein-N(pai)-phosphohistidine:sugar N(pai)-phosphotransferase, no gene assigned.
- Protein N-pros-phosphohistidine + Salicin ⇌ Protein histidine + Salicin-6P in the periplasm. Protein-N(pai)-phosphohistidine:sugar N(pai)-phosphotransferase, no gene assigned.
- Protein N-pros-phosphohistidine + arbt ⇌ Protein histidine + Arbutin 6-phosphate in the periplasm. Protein-N(pai)-phosphohistidine:sugar N(pai)-phosphotransferase, no gene assigned.
- ADP C10H12N5O10P2 + ALPHA-D-GLUCOSE ⇌ AMP C10H12N5O7P + 6-O-phosphonato-alpha-D-glucopyranose in the periplasm. ADP:D-glucose 6-phosphotransferase, no gene assigned.
- NAD+ + Dihydrolipoamide-E ⇌ H+ + NADH + Enzyme N6-(lipoyl)lysine in the periplasm. enzyme N6-(dihydrolipoyl)lysine:NAD+ oxidoreductase, no gene assigned.
- g1p ⇌ g6p in the periplasm. alpha-D-Glucose 1-phosphate 1,6-phosphomutase, no gene assigned.